Metabolic pathways - Macrobrachium rosenbergii (giant freshwater prawn) (part 4 of 10)
KEGG pathway mrj01100
Organism: Macrobrachium rosenbergii (giant freshwater prawn) (Eukaryotes > Animals > other Arthropods > Crustaceans)
Genes are placed on KEGG's reference pathway by orthology. The organism may not use every step.
Only part of this genome's gene assignments is listed here.

Serine biosynthesis, glycerate-3P => serine (module M00020, complete in this genome):
Step 3: O-Phospho-L-serine <=> L-Serine. O-Phospho-L-serine + H2O <=> L-Serine + Orthophosphate (R00582, EC 3.1.3.3). Catalysed by phosphoserine phosphatase: aay (136843277).

GABA (gamma-Aminobutyrate) shunt (module M00027, complete in this genome):
Step 1: L-Glutamate <=> 4-Aminobutanoate. L-Glutamate <=> 4-Aminobutanoate + CO2 (R00261, EC 4.1.1.15). Catalysed by glutamate decarboxylase: Gad1 (136854976).
Step 2: 4-Aminobutanoate <=> Succinate semialdehyde. 4-Aminobutanoate + 2-Oxoglutarate <=> Succinate semialdehyde + L-Glutamate (R01648, EC 2.6.1.19). Catalysed by 4-aminobutyrate aminotransferase / (S)-3-amino-2-methylpropionate transaminase: Gabat (136828948).
Step 3: Succinate semialdehyde <=> Succinate. Succinate semialdehyde + NAD+ + H2O <=> Succinate + NADH + H+ (R00713, EC 1.2.1.24). Catalysed by succinate-semialdehyde dehydrogenase: 136841665, Ssadh (136847863).

C10-C20 isoprenoid biosynthesis, non-plant eukaryotes (module M00367, complete in this genome):
Step 1: Dimethylallyl diphosphate + Isopentenyl diphosphate <=> Geranyl diphosphate. Dimethylallyl diphosphate + Isopentenyl diphosphate <=> Diphosphate + Geranyl diphosphate (R01658, EC 2.5.1.1). Catalysed by farnesyl diphosphate synthase: Fpps (136851923); geranylgeranyl diphosphate synthase, type III: qm (136843605).
Step 2: Geranyl diphosphate + Isopentenyl diphosphate <=> trans,trans-Farnesyl diphosphate. Geranyl diphosphate + Isopentenyl diphosphate <=> Diphosphate + trans,trans-Farnesyl diphosphate (R02003, EC 2.5.1.10). Catalysed by farnesyl diphosphate synthase: Fpps; geranylgeranyl diphosphate synthase, type III: qm.
Step 3: trans,trans-Farnesyl diphosphate + Isopentenyl diphosphate <=> Geranylgeranyl diphosphate. trans,trans-Farnesyl diphosphate + Isopentenyl diphosphate <=> Diphosphate + Geranylgeranyl diphosphate (R02061, EC 2.5.1.29). Catalysed by geranylgeranyl diphosphate synthase, type III: qm.

Glycosaminoglycan biosynthesis, chondroitin sulfate backbone (module M00058, complete in this genome):
Step 1: (Gal)2 (GlcA)1 (Xyl)1 (Ser)1 <=> (Gal)2 (GalNAc)1 (GlcA)1 (Xyl)1 (Ser)1. UDP-N-acetyl-D-galactosamine + G00157 <=> UDP + G00158 (R05929, EC 2.4.1.174). Catalysed by chondroitin sulfate N-acetylgalactosaminyltransferase 1/2: 136836962, 136838309, 136853365.
Step 2: (Gal)2 (GalNAc)1 (GlcA)1 (Xyl)1 (Ser)1 <=> (Gal)2 (GalNAc)1 (GlcA)2 (Xyl)1 (Ser)1. UDP-D-glucuronate + G00158 <=> UDP + G00159 (R05931, EC 2.4.1.226). Catalysed by chondroitin polymerizing factor: 136831457; chondroitin sulfate synthase: Chsy (136849125).
Step 3: (Gal)2 (GalNAc)1 (GlcA)2 (Xyl)1 (Ser)1 <=> (Gal)2 (GalNAc)2 (GlcA)2 (Xyl)1 (Ser)1. UDP-N-acetyl-D-galactosamine + G00159 <=> UDP + G00160 (R05932, EC 2.4.1.175). Catalysed by chondroitin polymerizing factor: 136831457; chondroitin sulfate synthase: Chsy.

Glycosaminoglycan biosynthesis, heparan sulfate backbone (module M00059, complete in this genome):
Step 1: (Gal)2 (GlcA)1 (Xyl)1 (Ser)1 <=> (Gal)2 (GlcA)1 (GlcNAc)1 (Xyl)1 (Ser)1. UDP-N-acetyl-D-glucosamine + G00157 <=> UDP + G00162 (R05930, EC 2.4.1.223). Catalysed by alpha-1,4-N-acetylglucosaminyltransferase EXTL3: botv (136848824).
Step 2: (Gal)2 (GlcA)1 (GlcNAc)1 (Xyl)1 (Ser)1 <=> (Gal)2 (GlcA)2 (GlcNAc)1 (Xyl)1 (Ser)1. UDP-D-glucuronate + G00162 <=> UDP + G00163 (R05935, EC 2.4.1.225). Catalysed by glucuronyl/N-acetylglucosaminyl transferase EXT1: 136831668; glucuronyl/N-acetylglucosaminyl transferase EXT2: sotv (136842590).
Step 3: (Gal)2 (GlcA)2 (GlcNAc)1 (Xyl)1 (Ser)1 <=> (Gal)2 (GlcA)2 (GlcNAc)2 (Xyl)1 (Ser)1. UDP-N-acetyl-D-glucosamine + G00163 <=> UDP + G00164 (R05936, EC 2.4.1.224). Catalysed by alpha-1,4-N-acetylglucosaminyltransferase EXTL3: botv.

Proline biosynthesis, glutamate => proline (module M00015, complete in this genome):
Step 1: L-Glutamate <=> L-Glutamyl 5-phosphate. ATP + L-Glutamate <=> ADP + L-Glutamyl 5-phosphate (R00239, EC 2.7.2.11). Catalysed by delta-1-pyrroline-5-carboxylate synthetase: P5CS (136833781).
Step 2: L-Glutamyl 5-phosphate <=> L-Glutamate 5-semialdehyde. L-Glutamate 5-semialdehyde + Orthophosphate + NADP+ <=> L-Glutamyl 5-phosphate + NADPH + H+ (R03313, EC 1.2.1.41). Catalysed by delta-1-pyrroline-5-carboxylate synthetase: P5CS.
Step 3: L-Glutamate 5-semialdehyde <=> (S)-1-Pyrroline-5-carboxylate. L-Glutamate 5-semialdehyde <=> (S)-1-Pyrroline-5-carboxylate + H2O (R03314). Non-enzymatic.
Step 4: (S)-1-Pyrroline-5-carboxylate <=> L-Proline. Reaction R01251 (136835865, P5cr), as in step 3 of module M00972.

Acylglycerol degradation (module M00098, complete in this genome):
Step 1: Triacylglycerol <=> 1,2-Diacyl-sn-glycerol. Triacylglycerol + H2O <=> 1,2-Diacyl-sn-glycerol + Fatty acid (R02250, EC 3.1.1.3). Catalysed by bile salt-stimulated lipase: 136841706; pancreatic triacylglycerol lipase: 136843749, 136843751, 136844137, 136844271, 136851495, 136853275, 136853594, 136856373; hepatic triacylglycerol lipase: 136832196; endothelial lipase: 136832197.
Step 2: 1,2-Diacyl-sn-glycerol <=> 1-Acylglycerol. 1,2-Diacyl-sn-glycerol + H2O <=> 1-Acylglycerol + Fatty acid (R02687, EC 3.1.1.3). Catalysed by bile salt-stimulated lipase: 136841706; pancreatic triacylglycerol lipase: 136843749, 136843751, 136844137, 136844271, 136851495, 136853275, 136853594, 136856373; hepatic triacylglycerol lipase: 136832196; endothelial lipase: 136832197.
Step 3: 1-Acylglycerol <=> Glycerol. 1-Acylglycerol + H2O <=> Glycerol + Fatty acid (R01351, EC 3.1.1.23). Catalysed by acylglycerol lipase: 136837253; abhydrolase domain-containing protein 16A: 136851979.

Propanoyl-CoA metabolism, propanoyl-CoA => succinyl-CoA (module M00741, complete in this genome):
Step 1: Propanoyl-CoA <=> (S)-Methylmalonyl-CoA. ATP + Propanoyl-CoA + HCO3- <=> ADP + Orthophosphate + (S)-Methylmalonyl-CoA (R01859, EC 6.4.1.3). Catalysed by propionyl-CoA carboxylase alpha subunit: 136843480; propionyl-CoA carboxylase beta subunit: 136845346.
Step 2: (S)-Methylmalonyl-CoA <=> (R)-Methylmalonyl-CoA. (R)-Methylmalonyl-CoA <=> (S)-Methylmalonyl-CoA (R02765, EC 5.1.99.1). Catalysed by methylmalonyl-CoA/ethylmalonyl-CoA epimerase: 136848631.
Step 3: (R)-Methylmalonyl-CoA <=> Succinyl-CoA (R00833, EC 5.4.99.2). Catalysed by methylmalonyl-CoA mutase: 136843714.

UDP-Glc biosynthesis, Glc => UDP-Glc (module M00549, complete in this genome):
Step 1: alpha-D-Glucose <=> alpha-D-Glucose 6-phosphate. Reaction R01786 (136832033, 136832034, Hex-A), as in step 1 of module M00001.
Step 2: alpha-D-Glucose 6-phosphate <=> D-Glucose 1-phosphate. D-Glucose 1-phosphate <=> alpha-D-Glucose 6-phosphate (R00959, EC 5.4.2.2). Catalysed by phosphoglucomutase: Pgm1 (136855853); phosphoglucomutase / phosphopentomutase: Pgm2a (136843201).
Step 3: D-Glucose 1-phosphate <=> UDP-glucose. UTP + D-Glucose 1-phosphate <=> Diphosphate + UDP-glucose (R00289, EC 2.7.7.9). Catalysed by UTP--glucose-1-phosphate uridylyltransferase: 136843696, 136856645.

Phosphatidylethanolamine (PE) biosynthesis, ethanolamine => PE (module M00092, complete in this genome):
Step 1: Ethanolamine <=> Ethanolamine phosphate. ATP + Ethanolamine <=> ADP + Ethanolamine phosphate (R01468, EC 2.7.1.82). Catalysed by ethanolamine kinase: eas (136834913); choline/ethanolamine kinase: 136838614.
Step 2: Ethanolamine phosphate <=> CDP-ethanolamine. CTP + Ethanolamine phosphate <=> Diphosphate + CDP-ethanolamine (R02038, EC 2.7.7.14). Catalysed by ethanolamine-phosphate cytidylyltransferase: Pect (136851488).
Step 3: CDP-ethanolamine <=> Phosphatidylethanolamine. CDP-ethanolamine + 1,2-Diacyl-sn-glycerol <=> CMP + Phosphatidylethanolamine (R02057, EC 2.7.8.1). Catalysed by ethanolaminephosphotransferase: 136836569, bbc (136848746).

Glycogen biosynthesis, glucose-1P => glycogen/starch (module M00854, complete in this genome):
Step 1: D-Glucose 1-phosphate <=> UDP-glucose. Reaction R00289 (136843696, 136856645), as in step 3 of module M00549.
Step 2: UDP-glucose <=> Amylose. UDP-glucose + Amylose <=> UDP + Amylose (R00292, EC 2.4.1.11). Catalysed by glycogen synthase: GlyS (136841619); glycogenin: Gyg (136828071).
Step 3: From the substrate of step 1: D-Glucose 1-phosphate <=> ADP-glucose. Reaction R00948.
Step 4: ADP-glucose <=> Amylose. Reaction R02421.
Step 5: Amylose <=> Starch (R02110, EC 2.4.1.18). Catalysed by 1,4-alpha-glucan branching enzyme: AGBE (136832067).

Lipoic acid biosynthesis, animals and bacteria, octanoyl-ACP => dihydrolipoyl-H => dihydrolipoyl-E2 (module M00883, complete in this genome):
Step 1: Octanoyl-[acp] <=> [Glycine cleavage system H]-N6-octanoyl-L-lysine. Octanoyl-[acp] + Glycine cleavage system H <=> [Glycine cleavage system H]-N6-octanoyl-L-lysine + Acyl-carrier protein (R12428, EC 2.3.1.181). Catalysed by lipoyl(octanoyl) transferase 2: Lipt2 (136851293).
Step 2: [Glycine cleavage system H]-N6-octanoyl-L-lysine <=> Dihydrolipoylprotein. [Glycine cleavage system H]-N6-octanoyl-L-lysine + [Fe-S] cluster scaffold protein carrying a [4Fe-4S]2+ cluster + 2 S-Adenosyl-L-methionine + 2 Reduced [2Fe-2S] ferredoxin + 8 H+ <=> Dihydrolipoylprotein + [Fe-S] cluster scaffold protein + 2 Hydrogen sulfide + 4 Fe2+ + 2 L-Methionine + 2 5'-Deoxyadenosine + 2 Oxidized [2Fe-2S] ferredoxin (R12424, EC 2.8.1.8). Catalysed by lipoyl synthase: Las (136843424).
Step 3: Dihydrolipoylprotein <=> Enzyme N6-(dihydrolipoyl)lysine. Dihydrolipoylprotein + Lipoyl-carrier protein E2 <=> Glycine cleavage system H + Enzyme N6-(dihydrolipoyl)lysine (R12432, EC 2.3.1.204). Catalysed by lipoyltransferase 1: Lipt1 (136833135).

Betaine metabolism, animals, betaine => glycine (module M00974, complete in this genome):
Step 1: Betaine <=> N,N-Dimethylglycine. Betaine + L-Homocysteine <=> N,N-Dimethylglycine + L-Methionine (R02821, EC 2.1.1.5). Catalysed by betaine-homocysteine S-methyltransferase: 136826229, 136846065, 136846068.
Step 2: N,N-Dimethylglycine <=> Sarcosine. N,N-Dimethylglycine + Tetrahydrofolate + Electron-transferring flavoprotein <=> Sarcosine + 5,10-Methylenetetrahydrofolate + Reduced electron-transferring flavoprotein (R01565, EC 1.5.8.4). Catalysed by dimethylglycine dehydrogenase: 136826228.
Step 3: Sarcosine <=> Glycine. Sarcosine + Tetrahydrofolate + Electron-transferring flavoprotein <=> Glycine + 5,10-Methylenetetrahydrofolate + Reduced electron-transferring flavoprotein (R00611, EC 1.5.8.3). Catalysed by sarcosine dehydrogenase: 136834857, 136834858, 136834860.

GDP-Man biosynthesis, Man => GDP-Man (module M01015, complete in this genome):
Step 1: D-Mannose <=> D-Mannose 6-phosphate. ATP + D-Mannose <=> ADP + D-Mannose 6-phosphate (R01326, EC 2.7.1.1). Catalysed by hexokinase: 136832033, 136832034, Hex-A.
Step 2: D-Mannose 6-phosphate <=> D-Mannose 1-phosphate (R01818, EC 5.4.2.8). Catalysed by phosphomannomutase: Pmm2 (136844970).
Step 3: D-Mannose 1-phosphate <=> GDP-mannose. GTP + D-Mannose 1-phosphate <=> Diphosphate + GDP-mannose (R00885, EC 2.7.7.13). Catalysed by mannose-1-phosphate guanylyltransferase: Gmppa (136831238), Gmppb (136832322).

Polyamine biosynthesis, arginine => ornithine => putrescine (module M00134, complete in this genome):
Step 1: L-Arginine <=> L-Ornithine. L-Arginine + H2O <=> L-Ornithine + Urea (R00551, EC 3.5.3.1). Catalysed by arginase: 136831545.
Step 2: L-Ornithine <=> Putrescine. L-Ornithine <=> Putrescine + CO2 (R00670, EC 4.1.1.17). Catalysed by ornithine decarboxylase: 136846729, 136851369.

Glutathione biosynthesis, glutamate => glutathione (module M00118, complete in this genome):
Step 1: L-Glutamate <=> gamma-L-Glutamyl-L-cysteine. ATP + L-Glutamate + L-Cysteine <=> ADP + Orthophosphate + gamma-L-Glutamyl-L-cysteine (R00894, EC 6.3.2.2). Catalysed by glutamate---cysteine ligase catalytic subunit: Gclc (136843810); glutamate---cysteine ligase regulatory subunit: Gclm (136830428).
Step 2: gamma-L-Glutamyl-L-cysteine <=> Glutathione. ATP + gamma-L-Glutamyl-L-cysteine + Glycine <=> ADP + Orthophosphate + Glutathione (R00497, EC 6.3.2.3). Catalysed by glutathione synthase: 136849151.

Sphingosine degradation (module M00100, complete in this genome):
Step 1: Sphingosine <=> Sphingosine 1-phosphate. Sphingosine + ATP <=> Sphingosine 1-phosphate + ADP (R01926, EC 2.7.1.91). Catalysed by sphingosine kinase: 136847255.
Step 2: Sphingosine 1-phosphate <=> Ethanolamine phosphate. Sphingosine 1-phosphate <=> Ethanolamine phosphate + Hexadecenal (R06516, EC 4.1.2.27). Catalysed by sphinganine-1-phosphate aldolase: 136840058, 136847232.

GDP-L-Fuc biosynthesis, GDP-Man => GDP-L-Fuc (module M01016, complete in this genome):
Step 1: GDP-mannose <=> GDP-4-dehydro-6-deoxy-D-mannose. GDP-mannose <=> GDP-4-dehydro-6-deoxy-D-mannose + H2O (R00888, EC 4.2.1.47). Catalysed by GDPmannose 4,6-dehydratase: Gmd (136849731).
Step 2: GDP-4-dehydro-6-deoxy-D-mannose <=> GDP-L-fucose. GDP-L-fucose + NADP+ <=> GDP-4-dehydro-6-deoxy-D-mannose + NADPH + H+ (R05692, EC 1.1.1.271). Catalysed by GDP-L-fucose synthase: 136826918, 136834500, Gmer (136843168).

GDP-L-Fuc biosynthesis, L-Fuc => GDP-L-Fuc (module M01001, complete in this genome):
Step 1: L-Fucose <=> L-Fucose 1-phosphate. ATP + L-Fucose <=> ADP + L-Fucose 1-phosphate (R03161, EC 2.7.1.52). Catalysed by fucokinase: 136855345.
Step 2: L-Fucose 1-phosphate <=> GDP-L-fucose. GTP + L-Fucose 1-phosphate <=> Diphosphate + GDP-L-fucose (R01951, EC 2.7.7.30). Catalysed by fucose-1-phosphate guanylyltransferase: 136853975.

N-glycan precursor biosynthesis (module M00055, partly present):
Step 1: Dolichyl phosphate <=> N-Acetyl-D-glucosaminyldiphosphodolichol. UDP-N-acetyl-alpha-D-glucosamine + Dolichyl phosphate <=> UMP + N-Acetyl-D-glucosaminyldiphosphodolichol (R05969, EC 2.7.8.15). Catalysed by UDP-N-acetylglucosamine--dolichyl-phosphate N-acetylglucosaminephosphotransferase: Alg7 (136829952).
Step 2: N-Acetyl-D-glucosaminyldiphosphodolichol <=> N,N'-Chitobiosyldiphosphodolichol. Reaction R05970.
Step 3: N,N'-Chitobiosyldiphosphodolichol <=> (GlcNAc)2 (Man)1 (PP-Dol)1. GDP-D-mannose + N,N'-Chitobiosyldiphosphodolichol <=> GDP + G00003 (R05972, EC 2.4.1.142). Catalysed by beta-1,4-mannosyltransferase: Alg1 (136836398).
Step 4: (GlcNAc)2 (Man)1 (PP-Dol)1 <=> (GlcNAc)2 (Man)2 (PP-Dol)1. GDP-D-mannose + G00003 <=> GDP + G00004 (R05973, EC 2.4.1.132). Catalysed by alpha-1,3/alpha-1,6-mannosyltransferase: Alg2 (136847650).
Step 5: (GlcNAc)2 (Man)2 (PP-Dol)1 <=> (GlcNAc)2 (Man)3 (PP-Dol)1. GDP-D-mannose + G00004 <=> GDP + G00005 (R06238, EC 2.4.1.257). Catalysed by alpha-1,3/alpha-1,6-mannosyltransferase: Alg2.
Step 6: (GlcNAc)2 (Man)3 (PP-Dol)1 <=> (GlcNAc)2 (Man)4 (PP-Dol)1. G00005 + GDP-D-mannose <=> G10526 + GDP (R06127, EC 2.4.1.131). Catalysed by alpha-1,2-mannosyltransferase: Alg11 (136829325).
Step 7: (GlcNAc)2 (Man)4 (PP-Dol)1 <=> (GlcNAc)2 (Man)5 (PP-Dol)1. G10526 + GDP-D-mannose <=> G00006 + GDP (R06128, EC 2.4.1.131). Catalysed by alpha-1,2-mannosyltransferase: Alg11.
Step 8: (GlcNAc)2 (Man)5 (PP-Dol)1 <=> (GlcNAc)2 (Man)6 (PP-Dol)1. Dolichyl phosphate D-mannose + G00006 <=> Dolichyl phosphate + G10595 (R06258, EC 2.4.1.258). Catalysed by alpha-1,3-mannosyltransferase: Alg3 (136825243).
Step 9: (GlcNAc)2 (Man)6 (PP-Dol)1 <=> (GlcNAc)2 (Man)7 (PP-Dol)1. Dolichyl phosphate D-mannose + G10595 <=> Dolichyl phosphate + G10596 (R06259, EC 2.4.1.259). Catalysed by alpha-1,2-mannosyltransferase: Alg9 (136856343).
Step 10: (GlcNAc)2 (Man)7 (PP-Dol)1 <=> (GlcNAc)2 (Man)8 (PP-Dol)1. Dolichyl phosphate D-mannose + G10596 <=> Dolichyl phosphate + G10597 (R06260, EC 2.4.1.260). Catalysed by alpha-1,6-mannosyltransferase: Alg12 (136843255).
Step 11: (GlcNAc)2 (Man)8 (PP-Dol)1 <=> (GlcNAc)2 (Man)9 (PP-Dol)1. Dolichyl phosphate D-mannose + G10597 <=> Dolichyl phosphate + G00007 (R06261, EC 2.4.1.261). Catalysed by alpha-1,2-mannosyltransferase: Alg9.
Step 12: From the substrate of step 1: Dolichyl phosphate <=> Dolichyl beta-D-glucosyl phosphate. UDP-glucose + Dolichyl phosphate <=> UDP + Dolichyl beta-D-glucosyl phosphate (R01005, EC 2.4.1.117). Catalysed by dolichyl-phosphate beta-glucosyltransferase: wol (136855598).
Step 13: Dolichyl beta-D-glucosyl phosphate + (GlcNAc)2 (Man)9 (PP-Dol)1 <=> (Glc)1 (GlcNAc)2 (Man)9 (PP-Dol)1. Dolichyl D-glucosyl phosphate + G00007 <=> Dolichyl phosphate + G10598 (R06262, EC 2.4.1.267). Catalysed by alpha-1,3-glucosyltransferase: gny (136830284).
Step 14: (Glc)1 (GlcNAc)2 (Man)9 (PP-Dol)1 <=> (Glc)2 (GlcNAc)2 (Man)9 (PP-Dol)1. Dolichyl D-glucosyl phosphate + G10598 <=> Dolichyl phosphate + G10599 (R06263, EC 2.4.1.265). Catalysed by alpha-1,3-glucosyltransferase: xit (136850623).
Step 15: (Glc)2 (GlcNAc)2 (Man)9 (PP-Dol)1 <=> (Glc)3 (GlcNAc)2 (Man)9 (PP-Dol)1. Dolichyl D-glucosyl phosphate + G10599 <=> Dolichyl phosphate + G00008 (R06264, EC 2.4.1.256). Catalysed by alpha-1,2-glucosyltransferase: Alg10 (136846086).

Photorespiration (module M00532, partly present):
Step 1: D-Ribulose 1,5-bisphosphate <=> 2-Phosphoglycolate + 3-Phospho-D-glycerate. Reaction R03140.
Step 2: 2-Phosphoglycolate <=> Glycolate. 2-Phosphoglycolate + H2O <=> Glycolate + Orthophosphate (R01334, EC 3.1.3.18). Catalysed by phosphoglycolate phosphatase: 136825710, 136832176.
Step 3: Glycolate + Oxygen <=> Glyoxylate + Hydrogen peroxide (R00475, EC 1.1.3.15). Catalysed by (S)-2-hydroxy-acid oxidase: Hao (136829397).
Step 4: Hydrogen peroxide => Oxygen. 2 Hydrogen peroxide <=> Oxygen + 2 H2O (R00009, EC 1.11.1.6). Catalysed by catalase: Cat (136845105).
Step 5: From the product of step 3: Glyoxylate + L-Glutamate <=> 2-Oxoglutarate + Glycine. Glycine + 2-Oxoglutarate <=> Glyoxylate + L-Glutamate (R00372, EC 2.6.1.44). Catalysed by alanine-glyoxylate transaminase / (R)-3-amino-2-methylpropionate-pyruvate transaminase: 136835396; alanine-glyoxylate transaminase / serine-glyoxylate transaminase / serine-pyruvate transaminase: Agxt (136842746).
* Alternative to step 5: Glyoxylate <=> Glycine. L-Alanine + Glyoxylate <=> Pyruvate + Glycine (R00369, EC 2.6.1.44). Catalysed by alanine-glyoxylate transaminase / (R)-3-amino-2-methylpropionate-pyruvate transaminase: 136835396; alanine-glyoxylate transaminase / serine-glyoxylate transaminase / serine-pyruvate transaminase: Agxt.
Step 6: Glycine <=> L-Serine. Reaction R00945 (136835609, Shmt), as in step 1 of module M00141.
Step 7: L-Serine + Glyoxylate <=> Hydroxypyruvate + Glycine (R00588, EC 2.6.1.45). Catalysed by alanine-glyoxylate transaminase / serine-glyoxylate transaminase / serine-pyruvate transaminase: Agxt.
Step 8: Hydroxypyruvate <=> D-Glycerate. D-Glycerate + NAD+ <=> Hydroxypyruvate + NADH + H+ (R01388, EC 1.1.1.81). Catalysed by glyoxylate/hydroxypyruvate reductase: 136837455. Alternatively: D-Glycerate + NADP+ <=> Hydroxypyruvate + NADPH + H+ (R01392, EC 1.1.1.79, 1.1.1.81). Catalysed by glyoxylate/hydroxypyruvate reductase: 136837455.
Step 9: D-Glycerate <=> 3-Phospho-D-glycerate. Reaction R01514.
Step 10: From the product of step 7: Glycine <=> Ammonia. Reaction R01221 (136856315, 136847264, 136825810, ppl), as in step 4 of module M00621.

Tetrahydrofolate biosynthesis, GTP => THF (module M00126, partly present):
Step 1: GTP <=> Formamidopyrimidine nucleoside triphosphate. Reaction R00428 (Pu), as in step 1 of module M00842.
Step 2: Formamidopyrimidine nucleoside triphosphate <=> 2,5-Diaminopyrimidine nucleoside triphosphate. Reaction R05046 (Pu), as in step 2 of module M00842.
Step 3: 2,5-Diaminopyrimidine nucleoside triphosphate <=> 2,5-Diamino-6-(5'-triphosphoryl-3',4'-trihydroxy-2'-oxopentyl)-amino-4-oxopyrimidine. Reaction R05048 (Pu), as in step 3 of module M00842.
Step 4: 2,5-Diamino-6-(5'-triphosphoryl-3',4'-trihydroxy-2'-oxopentyl)-amino-4-oxopyrimidine <=> 7,8-Dihydroneopterin 3'-triphosphate. Reaction R04639 (Pu), as in step 4 of module M00842.
Step 5: 7,8-Dihydroneopterin 3'-triphosphate <=> Dihydroneopterin phosphate. Reaction R04638.
Step 6: Dihydroneopterin phosphate <=> 7,8-Dihydroneopterin. Reaction R04621.
* Alternative to steps 5-6: 7,8-Dihydroneopterin 3'-triphosphate <=> 7,8-Dihydroneopterin. 7,8-Dihydroneopterin 3'-triphosphate + 3 H2O <=> 7,8-Dihydroneopterin + 3 Orthophosphate (R04620, EC 3.1.3.1). Catalysed by alkaline phosphatase: 136826741, 136827055, 136828567, 136830566, 136830567, 136830590, 136830592, 136830835, 136836908, 136845757, 136846437, 136846438, 136846497, 136846545, 136846643, 136849148, 136852439, 136854479.
Step 7: 7,8-Dihydroneopterin <=> 6-(Hydroxymethyl)-7,8-dihydropterin. Reaction R03504.
Step 8: 6-(Hydroxymethyl)-7,8-dihydropterin <=> 6-Hydroxymethyl-7,8-dihydropterin diphosphate. Reaction R03503.
Step 9: From the product of step 7: 6-(Hydroxymethyl)-7,8-dihydropterin <=> Dihydropteroate. Reaction R03066.
Step 10: From the product of step 8: 6-Hydroxymethyl-7,8-dihydropterin diphosphate <=> Dihydropteroate. Reaction R03067.
Step 11: Dihydropteroate <=> Dihydrofolate. ATP + Dihydropteroate + L-Glutamate <=> ADP + Orthophosphate + Dihydrofolate (R02237, EC 6.3.2.17). Catalysed by folylpolyglutamate synthase: 136839609.
Step 12: Dihydrofolate <=> Tetrahydrofolate. Tetrahydrofolate + NAD+ <=> Dihydrofolate + NADH + H+ (R00936, EC 1.5.1.3). Catalysed by dihydrofolate reductase: Dhfr (136835615). Alternatively: Tetrahydrofolate + NADP+ <=> Dihydrofolate + NADPH + H+ (R00939, EC 1.5.1.3). Catalysed by dihydrofolate reductase: Dhfr.

GPI-anchor biosynthesis, core oligosaccharide (module M00065, partly present):
Step 1: 1-Phosphatidyl-D-myo-inositol <=> (GlcNAc)1 (Ino-P)1. UDP-N-acetyl-D-glucosamine + 1-Phosphatidyl-D-myo-inositol <=> UDP + G00143 (R05916, EC 2.4.1.198). Catalysed by phosphatidylinositol N-acetylglucosaminyltransferase subunit A: PIG-A (136851586); phosphatidylinositol N-acetylglucosaminyltransferase subunit H: 136855826; phosphatidylinositol N-acetylglucosaminyltransferase subunit C: PIG-C (136835016); phosphatidylinositol N-acetylglucosaminyltransferase subunit Q: PIG-Q (136834284); phosphatidylinositol N-acetylglucosaminyltransferase subunit P: PIG-P (136852690).
Step 2: (GlcNAc)1 (Ino-P)1 <=> (GlcN)1 (Ino-P)1. G00143 + H2O <=> G00144 + Acetate (R05917, EC 3.5.1.89). Catalysed by N-acetylglucosaminylphosphatidylinositol deacetylase: PIG-L (136829782).
Step 3: (GlcN)1 (Ino-P)1 <=> (GlcN)1 (Ino(acyl)-P)1. Reaction R05918.
Step 4: (GlcN)1 (Ino(acyl)-P)1 <=> (GlcN)1 (Ino(acyl)-P)1 (Man)1. Dolichyl phosphate D-mannose + G00145 <=> Dolichyl phosphate + G00146 (R05919, EC 2.4.1.-). Catalysed by GPI mannosyltransferase 1 subunit M: PIG-M (136840934); GPI mannosyltransferase 1 subunit X: 136853630.
Step 5: (GlcN)1 (Ino(acyl)-P)1 (Man)1 <=> (GlcN)1 (Ino(acyl)-P)1 (Man)2. G00146 + Dolichyl phosphate D-mannose <=> G13128 + Dolichyl phosphate (R12350, EC 2.4.1.-). Catalysed by GPI mannosyltransferase 2: PIG-V (136838793).
Step 6: (GlcN)1 (Ino(acyl)-P)1 (Man)2 <=> (GlcN)1 (Ino(acyl)-P)1 (Man)2 (EtN)1 (P)1. G13128 + Phosphatidylethanolamine <=> G00148 + 1,2-Diacyl-sn-glycerol (R12351, EC 2.7.-.-). Catalysed by GPI ethanolamine phosphate transferase 1: 136846644.
Step 7: (GlcN)1 (Ino(acyl)-P)1 (Man)2 (EtN)1 (P)1 <=> (GlcN)1 (Ino(acyl)-P)1 (Man)3 (EtN)1 (P)1. Dolichyl phosphate D-mannose + G00148 <=> Dolichyl phosphate + G00149 (R05922, EC 2.4.1.-). Catalysed by GPI mannosyltransferase 3: PIG-B (136851298).
Step 8: (GlcN)1 (Ino(acyl)-P)1 (Man)3 (EtN)1 (P)1 <=> (GlcN)1 (Ino(acyl)-P)1 (Man)3 (EtN)2 (P)2. Phosphatidylethanolamine + G00149 <=> 1,2-Diacyl-sn-glycerol + G13044 (R08107, EC 2.7.-.-). Catalysed by GPI ethanolamine phosphate transferase 2/3 subunit F: PIG-F (136827031); GPI ethanolamine phosphate transferase 3 subunit O: PIG-O (136849230).
Step 9: (GlcN)1 (Ino(acyl)-P)1 (Man)3 (EtN)2 (P)2 <=> (GlcN)1 (Ino(acyl)-P)1 (Man)3 (EtN)3 (P)3. Phosphatidylethanolamine + G13044 <=> 1,2-Diacyl-sn-glycerol + G13152 (R12702, EC 2.7.-.-). Catalysed by GPI ethanolamine phosphate transferase 2/3 subunit F: PIG-F; ethanolamine phosphate transferase 2 subunit G: 136828628.

NAD biosynthesis, tryptophan => quinolinate => NAD (module M00912, partly present):
Step 1: L-Tryptophan <=> L-Formylkynurenine. Reaction R00678 (vermilion), as in step 1 of module M00038.
Step 2: L-Formylkynurenine <=> L-Kynurenine. Reaction R01959 (KFase), as in step 2 of module M00038.
Step 3: L-Kynurenine <=> 3-Hydroxy-L-kynurenine. Reaction R01960 (cn), as in step 3 of module M00038.
Step 4: 3-Hydroxy-L-kynurenine <=> 3-Hydroxyanthranilate. Reaction R02668 (136849175, 136855071), as in step 4 of module M00038.
Step 5: 3-Hydroxyanthranilate <=> 2-Amino-3-carboxymuconate semialdehyde. Reaction R02665 (136829757), as in step 5 of module M00038.
Step 6: 2-Amino-3-carboxymuconate semialdehyde <=> Quinolinate. Quinolinate + H2O <=> 2-Amino-3-carboxymuconate semialdehyde (R04293). Non-enzymatic.
Step 7: Quinolinate <=> Nicotinate D-ribonucleotide. Reaction R03348.
Step 8: Nicotinate D-ribonucleotide <=> Deamino-NAD+. ATP + Nicotinate D-ribonucleotide <=> Diphosphate + Deamino-NAD+ (R03005, EC 2.7.7.1, 2.7.7.18). Catalysed by nicotinamide mononucleotide adenylyltransferase: Nmnat (136842800).
Step 9: Deamino-NAD+ <=> NAD+. ATP + Deamino-NAD+ + L-Glutamine + H2O <=> AMP + Diphosphate + NAD+ + L-Glutamate (R00257, EC 6.3.5.1). Catalysed by NAD+ synthase (glutamine-hydrolysing): 136845040, 136846498.

De novo pyrimidine biosynthesis, glutamine (+ PRPP) => UMP (module M00051, partly present):
Step 1: L-Glutamine <=> Carbamoyl phosphate. 2 ATP + L-Glutamine + HCO3- + H2O <=> 2 ADP + Orthophosphate + L-Glutamate + Carbamoyl phosphate (R00575, EC 6.3.5.5). Catalysed by carbamoyl-phosphate synthase / aspartate carbamoyltransferase / dihydroorotase: rudimentary (136838745).
Step 2: Carbamoyl phosphate <=> N-Carbamoyl-L-aspartate. Carbamoyl phosphate + L-Aspartate <=> Orthophosphate + N-Carbamoyl-L-aspartate (R01397, EC 2.1.3.2). Catalysed by carbamoyl-phosphate synthase / aspartate carbamoyltransferase / dihydroorotase: rudimentary.
Step 3: N-Carbamoyl-L-aspartate <=> (S)-Dihydroorotate. (S)-Dihydroorotate + H2O <=> N-Carbamoyl-L-aspartate (R01993, EC 3.5.2.3). Catalysed by carbamoyl-phosphate synthase / aspartate carbamoyltransferase / dihydroorotase: rudimentary.
Step 4: (S)-Dihydroorotate <=> Orotate. (S)-Dihydroorotate + Quinone <=> Orotate + Hydroquinone (R01868, EC 1.3.5.2). Catalysed by dihydroorotate dehydrogenase: 136842780.
Step 5: Orotate + 5-Phospho-alpha-D-ribose 1-diphosphate <=> Orotidine 5'-phosphate. Orotidine 5'-phosphate + Diphosphate <=> Orotate + 5-Phospho-alpha-D-ribose 1-diphosphate (R01870, EC 2.4.2.10). Catalysed by uridine monophosphate synthetase: r-l (136855006).
Step 6: Orotidine 5'-phosphate <=> UMP. Orotidine 5'-phosphate <=> UMP + CO2 (R00965, EC 4.1.1.23). Catalysed by uridine monophosphate synthetase: r-l.

Malonate semialdehyde pathway, propanoyl-CoA => acetyl-CoA (module M00013, partly present):
Step 1: Propanoyl-CoA <=> Propenoyl-CoA. Electron-transferring flavoprotein + Propanoyl-CoA <=> Reduced electron-transferring flavoprotein + Propenoyl-CoA (R04432, EC 1.3.8.1). Catalysed by butyryl-CoA dehydrogenase: Arc42. Alternatively: Propanoyl-CoA + Oxygen <=> Propenoyl-CoA + Hydrogen peroxide (R12356, EC 1.3.3.6). Catalysed by acyl-CoA oxidase: 136830219, 136830220, 136846470, 136852206, 136852575.
Step 2: Propenoyl-CoA <=> 3-Hydroxypropionyl-CoA. 3-Hydroxypropionyl-CoA <=> Propenoyl-CoA + H2O (R03045, EC 4.2.1.17). Catalysed by enoyl-CoA hydratase: 136841846; enoyl-CoA hydratase / long-chain 3-hydroxyacyl-CoA dehydrogenase: 136840237.
Step 3: 3-Hydroxypropionyl-CoA <=> 3-Hydroxypropanoate. 3-Hydroxypropanoate + CoA <=> 3-Hydroxypropionyl-CoA + H2O (R03158, EC 3.1.2.4). Catalysed by 3-hydroxyisobutyryl-CoA hydrolase: Hibch (136851419).
Step 4: 3-Hydroxypropanoate <=> 3-Oxopropanoate. Reaction R01608.
Step 5: 3-Oxopropanoate <=> Acetyl-CoA. 3-Oxopropanoate + CoA + NAD+ <=> Acetyl-CoA + CO2 + NADH + H+ (R00705, EC 1.2.1.18, 1.2.1.27). Catalysed by malonate-semialdehyde dehydrogenase (acetylating) / methylmalonate-semialdehyde dehydrogenase: 136836710. Alternatively: 3-Oxopropanoate + CoA + NADP+ <=> Acetyl-CoA + CO2 + NADPH + H+ (R00706, EC 1.2.1.18). Catalysed by malonate-semialdehyde dehydrogenase (acetylating) / methylmalonate-semialdehyde dehydrogenase: 136836710.

N-glycan biosynthesis, complex type (module M00075, partly present):
Step 1: (GlcNAc)3 (Man)5 (Asn)1 <=> (GlcNAc)3 (Man)3 (Asn)1. G00013 + 2 H2O <=> G00014 + 2 alpha-D-Mannose (R05984, EC 3.2.1.114). Catalysed by alpha-mannosidase II: 136838536.
Step 2: (GlcNAc)3 (Man)3 (Asn)1 <=> (GlcNAc)4 (Man)3 (Asn)1. UDP-N-acetyl-D-glucosamine + G00014 <=> UDP + G00015 (R05985, EC 2.4.1.143). Catalysed by alpha-1,6-mannosyl-glycoprotein beta-1,2-N-acetylglucosaminyltransferase: 136836451, 136841873, 136853491.
Step 3: (GlcNAc)4 (Man)3 (Asn)1 <=> (GlcNAc)5 (Man)3 (Asn)1. UDP-N-acetyl-D-glucosamine + G00015 <=> UDP + G00019 (R05986, EC 2.4.1.144). Catalysed by beta-1,4-mannosyl-glycoprotein beta-1,4-N-acetylglucosaminyltransferase: 136834899, 136835471.
Step 4: From the product of step 2: (GlcNAc)4 (Man)3 (Asn)1 <=> (GlcNAc)5 (Man)3 (Asn)1. UDP-N-acetyl-D-glucosamine + G00015 <=> UDP + G00020 (R05987, EC 2.4.1.145). Catalysed by alpha-1,3-mannosylglycoprotein beta-1,4-N-acetylglucosaminyltransferase A/B: Mgat4a (136836267).
Step 5: (GlcNAc)5 (Man)3 (Asn)1 <=> (GlcNAc)6 (Man)3 (Asn)1. Reaction R05991.
Step 6: (GlcNAc)6 (Man)3 (Asn)1 <=> (GlcNAc)7 (Man)3 (Asn)1. UDP-N-acetyl-D-glucosamine + G00021 <=> UDP + G00022 (R05992, EC 2.4.1.201). Catalysed by alpha-1,3-mannosylglycoprotein beta-1,4-N-acetylglucosaminyltransferase C: 136825637, 136825720.
Step 7: From the product of step 2: (GlcNAc)4 (Man)3 (Asn)1 <=> Core fucose. GDP-L-fucose + G00015 <=> GDP + Core fucose (R05988, EC 2.4.1.68). Catalysed by glycoprotein 6-alpha-L-fucosyltransferase: FucT6 (136843904).
Step 8: Core fucose <=> (Gal)2 (GlcNAc)4 (LFuc)1 (Man)3 (Asn)1. Reaction R05989.
Step 9: (Gal)2 (GlcNAc)4 (LFuc)1 (Man)3 (Asn)1 <=> DS 3. Reaction R05990.

beta-Oxidation, peroxisome, tri/dihydroxycholestanoyl-CoA => choloyl/chenodeoxycholoyl-CoA (module M00862, partly present):
Step 1: (25S)-3alpha,7alpha,12alpha-Trihydroxy-5beta-cholestan-26-oyl-CoA <=> (24E)-3alpha,7alpha,12alpha-Trihydroxy-5beta-cholest-24-enoyl-CoA. Reaction R08735.
Step 2: (24E)-3alpha,7alpha,12alpha-Trihydroxy-5beta-cholest-24-enoyl-CoA <=> (24R,25R)-3alpha,7alpha,12alpha,24-Tetrahydroxy-5beta-cholestanoyl-CoA. (24R,25R)-3alpha,7alpha,12alpha,24-Tetrahydroxy-5beta-cholestanoyl-CoA <=> (24E)-3alpha,7alpha,12alpha-Trihydroxy-5beta-cholest-24-enoyl-CoA + H2O (R04813, EC 4.2.1.107). Catalysed by (3R)-3-hydroxyacyl-CoA dehydrogenase / 3a,7a,12a-trihydroxy-5b-cholest-24-enoyl-CoA hydratase / enoyl-CoA hydratase 2: Mfe2.
Step 3: (24R,25R)-3alpha,7alpha,12alpha,24-Tetrahydroxy-5beta-cholestanoyl-CoA <=> 3alpha,7alpha,12alpha-Trihydroxy-5beta-24-oxocholestanoyl-CoA. (24R,25R)-3alpha,7alpha,12alpha,24-Tetrahydroxy-5beta-cholestanoyl-CoA + NAD+ <=> 3alpha,7alpha,12alpha-Trihydroxy-5beta-24-oxocholestanoyl-CoA + NADH + H+ (R04812, EC 1.1.1.-). Catalysed by (3R)-3-hydroxyacyl-CoA dehydrogenase / 3a,7a,12a-trihydroxy-5b-cholest-24-enoyl-CoA hydratase / enoyl-CoA hydratase 2: Mfe2.
Step 4: 3alpha,7alpha,12alpha-Trihydroxy-5beta-24-oxocholestanoyl-CoA <=> Choloyl-CoA. Propanoyl-CoA + Choloyl-CoA <=> CoA + 3alpha,7alpha,12alpha-Trihydroxy-5beta-24-oxocholestanoyl-CoA (R03719, EC 2.3.1.176). Catalysed by sterol carrier protein 2: 136852318.
Step 5: New starting compound: (25S)-3alpha,7alpha-Dihydroxy-5beta-cholestanoyl-CoA <=> (24E)-3alpha,7alpha-Dihydroxy-5beta-cholest-24-enoyl-CoA. Reaction R08740.
Step 6: (24E)-3alpha,7alpha-Dihydroxy-5beta-cholest-24-enoyl-CoA <=> (24R,25R)-3alpha,7alpha,24-Trihydroxy-5beta-cholestanoyl-CoA. (24E)-3alpha,7alpha-Dihydroxy-5beta-cholest-24-enoyl-CoA + H2O <=> (24R,25R)-3alpha,7alpha,24-Trihydroxy-5beta-cholestanoyl-CoA (R04809, EC 4.2.1.107). Catalysed by (3R)-3-hydroxyacyl-CoA dehydrogenase / 3a,7a,12a-trihydroxy-5b-cholest-24-enoyl-CoA hydratase / enoyl-CoA hydratase 2: Mfe2.
